AGORA2 Enterococcus faecium E0679: Reactions with no subsystem
Organism: Enterococcus faecium E0679
6 reactions and 6 genes.

1. ATP synthase (four protons for one ATP), EC 3.6.3.14
   ADP [cytosol] + 4 H+ [extracellular space] + phosphate [cytosol] => ATP [cytosol] + H2O [cytosol] + 3 H+ [cytosol]
   Genes: OGI_RS10050 and OGI_RS10045 and unknown gene and OGI_RS10065 and unknown gene and OGI_RS10055 and unknown gene and OGI_RS10060 and unknown gene

2. frdo, EC 1.18.1.2
   Reduced ferredoxin + NADP+ => Oxidized ferredoxin + H+ + NADPH  (cytosol)

3. NADH dehydrogenase (menaquinone-8 & 0 protons), EC 1.6.5.3
   H+ + Menaquinone 8 + NADH => Menaquinol 8 + NAD+  (cytosol)
   Genes: OGI_RS13670

4. NADH dehydrogenase (ubiquinone-8 ), EC 1.6.5.3
   H+ + NADH + Ubiquinone-8 => NAD+ + Ubiquinol-8  (cytosol)
   Genes: OGI_RS13670

5. NADH dehydrogenase (demethylmenaquinone-8 & 0 protons), EC 1.6.5.3
   2-Demethylmenaquinone 8 + H+ + NADH => 2-Demethylmenaquinol 8 + NAD+  (cytosol)
   Genes: OGI_RS13670

6. bio1
   0.0079397 10-Formyltetrahydrofolate + 0.0079397 2-Demethylmenaquinone 8 + 0.0079397 5-Methyltetrahydrofolate + 0.0079397 acyl carrier protein + 0.0018061 Peptidoglycan polymer (n subunits) + 0.0079397 Adenosylcobalamin + 0.0018061 Anteisoheptadecanoyllipoteichoic acid (n=24), linked, unsubstituted + 0.0018061 Anteisoheptadecanoyllipoteichoic acid (n=24), linked, N-acetyl-D-glucosamine + 0.0018061 Anteisoheptadecanoyllipoteichoic acid (n=24), linked, D-alanine substituted + 0.0018061 Anteisoheptadecanoyllipoteichoic acid (n=24), linked, glucose substituted + 0.26756 L-alanine + 0.0079397 S-Adenosyl-L-methionine + 0.1934 L-arginine + 0.14833 L-asparagine + 0.14833 L-aspartate + 41.2914 ATP + 0.0079397 calcium(2+) + 0.0079397 Chloride + 0.0085871 cardiolipin (tetraoctadecanoyl, n-C18:0) + 0.0085871 cardiolipin (14-methyl-hexadecanoyl, anteiso-C17) + 0.0085871 cardiolipin (15-methyl-hexadecanoyl, iso-C17) + 0.0079397 CoA + 0.0079397 Co2+ + 0.026124 CTP + 0.0079397 Cu2+ + 0.056954 L-cysteine + 0.016448 dATP + 0.010428 dCTP + 0.010428 dGTP + DNA replication + 0.016448 dTTP + 0.0079397 FAD + 0.0079397 Fe2+ + 0.0079397 Fe3+ + 0.261 L-glutamine + 0.261 L-glutamate + 0.40933 Glycine + 0.0018061 glycerol teichoic acid (n=45), linked, unsubstituted + 0.0018061 glycerol teichoic acid (n=45), linked, D-ala substituted + 0.0018061 glycerol teichoic acid (n=45), linked, glucose substituted + 0.0079397 Reduced glutathione + 0.042403 GTP + 41.257 H+ + 0.081948 L-histidine + 0.0018061 Isoheptadecanoyllipoteichoic acid (n=24), linked, unsubstituted + 0.0018061 Isoheptadecanoyllipoteichoic acid (n=24), linked, N-acetyl-D-glucosamine + 0.0018061 Isoheptadecanoyllipoteichoic acid (n=24), linked, D-alanine substituted + 0.0018061 Isoheptadecanoyllipoteichoic acid (n=24), linked, glucose substituted + 0.27043 L-isoleucine + 0.0079397 potassium + 0.34746 L-leucine + 0.3237 L-lysine + 0.1135 L-methionine + 0.0079397 magnesium + 0.0079397 Mn2+ + 0.0079397 Menaquinone 8 + 0.0079397 NAD+ + 0.0079397 NADP+ + 0.0085871 phosphatidylethanolamine (dioctadecanoyl, n-C18:0) + 0.0085871 Phosphatidylethanolamine (14-methyl-hexadecanoyl, anteiso-C17) + 0.0085871 Phosphatidylethanolamine (15-methyl-hexadecanoyl, iso-C17) + 0.0085871 Phosphatidylglycerol (dioctadecanoyl, n-C18:0) + 0.0085871 Phosphatidylglycerol (14-methyl-hexadecanoyl, anteiso-C17) + 0.0085871 Phosphatidylglycerol (15-methyl-hexadecanoyl, iso-C17) + 0.17619 L-phenylalanine + 0.0079397 Protoheme + 0.16103 L-proline + Protein biosynthesis + 0.0079397 Putrescine + 0.0079397 Pyridoxal 5-phosphate + 0.0079397 Ubiquinone-8 + 0.0079397 Riboflavin + RNA transcription + 0.21675 L-serine + 0.0079397 Siroheme + 0.0079397 sulfate + 0.0079397 Spermidine + 0.0018061 Stearoyllipoteichoic acid (n=24), linked, unsubstituted + 0.0018061 Stearoyllipoteichoic acid (n=24), linked, N-acetyl-D-glucosamine + 0.0018061 Stearoyllipoteichoic acid (n=24), linked, D-alanine substituted + 0.0018061 Stearoyllipoteichoic acid (n=24), linked, glucose substituted + 0.0018061 minor teichoic acid (acetylgalactosamine glucose phosphate, n=30) + 0.0079397 5,6,7,8-Tetrahydrofolate + 0.0079397 Thiamine diphosphate + 0.18684 L-threonine + 0.054496 L-tryptophan + 0.11104 L-tyrosine + 0.0018061 Undecaprenyl diphosphate + 0.028225 UTP + 0.30772 L-valine + 0.0079397 Zinc => 0.0072242 Peptidoglycan polymer (n-1 subunits) + 41.257 ADP + 0.0079397 apoprotein + Produced biomass + 0.0079397 Cobinamide + 0.0079397 5,6-Dimethylbenzimidazole + 45.354 H2O + 41.2491 phosphate + 0.1849 Diphosphate  (cytosol)

Genes: OGI_RS10050, OGI_RS10045, OGI_RS10065, OGI_RS10055, OGI_RS10060, OGI_RS13670